Geobacter (QCSB/FEM_GEM): Histidine metabolism
Organism: Geobacter sulfurreducens PCA
10 reactions and 10 genes.
The model file names no subsystems; reactions are grouped by the subsystem or pathway that their identifiers have in BiGG, VMH, KEGG or MetaCyc, so a group may be only a fragment of its pathway.

- ATP + alpha-D-Ribose 5-phosphate ⇌ H+ + AMP + 5-Phospho-alpha-D-ribose 1-diphosphate in the cytosol. phosphoribosylpyrophosphate synthetase (EC 2.7.6.1), encoded by GSU0661.
- ATP + 5-Phospho-alpha-D-ribose 1-diphosphate → Diphosphate + 1-(5-Phosphoribosyl)-ATP in the cytosol. ATP phosphoribosyltransferase (EC 2.4.2.17), encoded by GSU3101_or_GSU1530.
- H2O + 1-(5-Phosphoribosyl)-ATP → H+ + Diphosphate + 1-(5-Phosphoribosyl)-AMP in the cytosol. phosphoribosyl-ATP pyrophosphatase (EC 3.6.1.31), encoded by GSU3094_or_GSU1531.
- H2O + H+ + 1-(5-Phosphoribosyl)-AMP → 1-(5-Phosphoribosyl)-5-[(5-phosphoribosylamino)methylideneamino]imidazole-4-carboxamide in the cytosol. phosphoribosyl-AMP cyclohydrolase (EC 3.5.4.19), encoded by GSU1531.
- 1-(5-Phosphoribosyl)-5-[(5-phosphoribosylamino)methylideneamino]imidazole-4-carboxamide ⇌ 5-[(5-phospho-1-deoxyribulos-1-ylamino)methylideneamino]-1-(5-phosphoribosyl)imidazole-4-carboxamide in the cytosol. 1-(5-phosphoribosyl)-5-[(5-phosphoribosylamino)methylideneamino)imidazole-4-carboxamide isomerase (EC 5.3.1.16), encoded by GSU3096.
- L-Glutamine + 5-[(5-phospho-1-deoxyribulos-1-ylamino)methylideneamino]-1-(5-phosphoribosyl)imidazole-4-carboxamide → 2 H+ + L-Glutamate + 5-Amino-1-(5-Phospho-D-ribosyl)imidazole-4-carboxamide + D-erythro-1-(Imidazol-4-yl)glycerol 3-phosphate in the cytosol. Imidazole-glycerol-3-phosphate synthase (EC 2.4.2.-, 4.1.3.-, 4.3.2.), encoded by GSU3095_or_GSU3097.
- H+ + D-erythro-1-(Imidazol-4-yl)glycerol 3-phosphate → H2O + 3-(Imidazol-4-yl)-2-oxopropyl phosphate in the cytosol. imidazoleglycerol-phosphate dehydratase (EC 4.2.1.19), encoded by GSU3098.
- L-Glutamate + 3-(Imidazol-4-yl)-2-oxopropyl phosphate → H+ + 2-Oxoglutarate + L-Histidinol phosphate in the cytosol. histidinol-phosphate transaminase (EC 2.6.1.9), encoded by GSU2989_or_GSU3099.
- H2O + L-Histidinol phosphate → Phosphate + L-Histidinol in the cytosol. histidinol-phosphatase (EC 3.1.3.15), encoded by GSU2084.
- H2O + 2 Nicotinamide adenine dinucleotide + L-Histidinol → 3 H+ + 2 Nicotinamide adenine dinucleotide - reduced + L-Histidine in the cytosol. histidinol dehydrogenase (EC 1.1.1.23), encoded by GSU3100.

Genes: GSU3096, GSU0661, GSU3101_or_GSU1530, GSU3100, GSU2084, GSU2989_or_GSU3099, GSU3095_or_GSU3097, GSU3098, GSU1531, GSU3094_or_GSU1531